Path2Models BMID000000141813: Pentose phosphate pathway
Organism: Lysinibacillus sphaericus (strain C3-41)
25 reactions and 29 genes.
The model assigns no subsystems; reactions are grouped by the KEGG pathway of their KEGG reaction, so a group may be only a fragment of its pathway. Arrows are two-way because the pipeline did not curate directions.

reaction | equation | compartment | EC | gene rule | PMID
D-fructose-1,6-bisphosphate D-glyceraldehyde-3-phosphate-lyase (glycerone-phosphate-forming) | D-fructofuranose 1,6-bisphosphate(4-) <-> D-glyceraldehyde 3-phosphate + glycerone phosphate | intracellular | 4.1.2.13 | Bsph_0982 or Bsph_1256 or MetaCyc_GJEL_1030_MONOMER | -
2-deoxy-D-ribose-5-phosphate acetaldehyde-lyase (D-glyceraldehyde-3-phosphate-forming) | D-glyceraldehyde 3-phosphate + acetaldehyde <-> 2-deoxy-D-ribofuranose 5-phosphate(2-) | intracellular | 4.1.2.4 | Bsph_3728 or MetaCyc_GJEL_535_MONOMER or MetaCyc_GJEL_3709_MONOMER | -
R02750 | H(+) + 2-deoxy-D-ribofuranose 5-phosphate(2-) + ADP <-> ATP + Deoxyribose | intracellular | 2.7.1.15 | Bsph_3382 | -
2-deoxy-D-ribose 1-phosphate 1,5-phosphomutase | 2-deoxy-alpha-D-ribose 1-phosphate(2-) <-> 2-deoxy-D-ribofuranose 5-phosphate(2-) | intracellular | 5.4.2.7 | Bsph_1710 or MetaCyc_GJEL_1750_MONOMER | -
Sedoheptulose-7-phosphate:D-glyceraldehyde-3-phosphate glycolaldehyde transferase | sedoheptulose 7-phosphate(2-) + D-glyceraldehyde 3-phosphate <-> D-xylulose 5-phosphate(2-) + D-ribose 5-phosphate | intracellular | 2.2.1.1 | Bsph_1690 or MetaCyc_GJEL_1730_MONOMER | -
ATP:D-ribose-5-phosphate diphosphotransferase | H(+) + AMP + 5-phosphoribosyl diphosphate <-> ATP + D-ribose 5-phosphate | intracellular | 2.7.6.1 | Bsph_0071 or MetaCyc_GJEL_79_MONOMER | -
D-Ribose 1,5-phosphomutase | alpha-D-ribose 1-phosphate(2-) <-> D-ribose 5-phosphate | intracellular | 5.4.2.2, 5.4.2.7 | Bsph_1710 or MetaCyc_GJEL_1750_MONOMER | -
ATP:D-ribose 5-phosphotransferase | H(+) + ADP + D-ribose 5-phosphate <-> ATP + beta-D-ribose | intracellular | 2.7.1.15 | Bsph_3382 | -
D-ribose-5-phosphate aldose-ketose-isomerase | D-ribulose 5-phosphate(2-) <-> D-ribose 5-phosphate | intracellular | 5.3.1.20, 5.3.1.6 | Bsph_1002 or MetaCyc_GJEL_1050_MONOMER | -
D-Ribulose-5-phosphate 3-epimerase | D-xylulose 5-phosphate(2-) <-> D-ribulose 5-phosphate(2-) | intracellular | 5.1.3.1 | Bsph_1495 or MetaCyc_GJEL_1538_MONOMER | -
6-phospho-D-gluconate:NADP+ 2-oxidoreductase (decarboxylating) | CO(2) + D-ribulose 5-phosphate(2-) + NADPH <-> 6-phosphonatooxy-D-gluconate + NADP(+) | intracellular | 1.1.1.-, 1.1.1.44 | Bsph_4720 or MetaCyc_GJEL_4719_MONOMER | -
ATP:D-Gluconate 6-phosphotransferase | H(+) + 6-phosphonatooxy-D-gluconate + ADP <-> ATP + D-gluconate | intracellular | 2.7.1.12 | Bsph_4718 or MetaCyc_GJEL_4717_MONOMER | -
D-Gluconate:(acceptor) 2-oxidoreductase | H(+) + D-gluconate + FAD <-> H(+) + FADH2 + 2-dehydro-D-gluconate | intracellular | 1.1.99.3 | Bsph_0678 or Bsph_0679 | -
D-gluconate:NADP+ 2-oxidoreductase | H(+) + 2-dehydro-D-gluconate + NADPH <-> D-gluconate + NADP(+) | intracellular | 1.1.1.215 | Bsph_0678 or Bsph_0679 | -
D-Glucono-1,5-lactone lactonohydrolase | H2O + D-glucono-1,5-lactone <-> H(+) + D-gluconate | intracellular | 3.1.1.17 | - | -
beta-D-Glucose:NADP+ 1-oxoreductase | H(+) + D-glucono-1,5-lactone + NADPH <-> beta-D-glucose + NADP(+) | intracellular | 1.1.1.119, 1.1.1.47 | MetaCyc_GJEL_922_MONOMER | -
D-glucose-6-phosphate:NADP+ 1-oxidoreductase | H(+) + 6-O-phosphono-D-glucono-1,5-lactone + NADPH <-> NADP(+) + beta-D-glucose 6-phosphate(2-) | intracellular | 1.1.1.49 | - | -
alpha-D-Glucose 6-phosphate ketol-isomerase | alpha-D-glucose 6-phosphate(2-) <-> beta-D-glucose 6-phosphate(2-) | intracellular | 5.1.3.15, 5.3.1.9 | - | -
6-Phospho-D-glucono-1,5-lactone lactonohydrolase | H2O + 6-O-phosphono-D-glucono-1,5-lactone <-> H(+) + 6-phosphonatooxy-D-gluconate | intracellular | 3.1.1.31 | - | -
D-Fructose 6-phosphate:D-glyceraldehyde-3-phosphate glycolaldehyde transferase | D-xylulose 5-phosphate(2-) + D-erythrose 4-phosphate(2-) <-> D-glyceraldehyde 3-phosphate + beta-D-fructofuranose 6-phosphate(2-) | intracellular | 2.2.1.1 | Bsph_1690 or MetaCyc_GJEL_1730_MONOMER | -
sedoheptulose-7-phosphate:D-glyceraldehyde-3-phosphate glyceronetransferase | D-erythrose 4-phosphate(2-) + beta-D-fructofuranose 6-phosphate(2-) <-> sedoheptulose 7-phosphate(2-) + D-glyceraldehyde 3-phosphate | intracellular | 2.2.1.2 | Bsph_0983 or MetaCyc_GJEL_1031_MONOMER | -
D-Xylulose 5-phosphate D-glyceraldehyde-3-phosphate-lyase (adding phosphate; acetyl-phosphate-forming) | H2O + acetyl phosphate(2-) + D-glyceraldehyde 3-phosphate <-> D-xylulose 5-phosphate(2-) + phosphate | intracellular | 4.1.2.22, 4.1.2.9 | - | -
D-Fructose-1,6-bisphosphate 1-phosphohydrolase | H2O + D-fructofuranose 1,6-bisphosphate(4-) <-> beta-D-fructofuranose 6-phosphate(2-) + phosphate | intracellular | 3.1.3.11 | Bsph_0985 or MetaCyc_GJEL_1033_MONOMER | -
ATP:D-fructose-6-phosphate 1-phosphotransferase | H(+) + D-fructofuranose 1,6-bisphosphate(4-) + ADP <-> ATP + beta-D-fructofuranose 6-phosphate(2-) | intracellular | 2.7.1.11 | Bsph_0985 or MetaCyc_GJEL_1303_MONOMER | -
ADP:D-fructose-6-phosphate 1-phosphotransferase | H(+) + AMP + D-fructofuranose 1,6-bisphosphate(4-) <-> ADP + beta-D-fructofuranose 6-phosphate(2-) | intracellular | 2.7.1.146 | Bsph_0985 | -